Histidine metabolism in Escherichia coli XH001
Subsystem of AGORA2 Escherichia coli XH001, a genome-scale metabolic model of Escherichia coli XH001, version 2.01. It holds 12 reactions and 9 genes.

1. ATP phosphoribosyltransferase, EC 2.4.2.17
   ATP + 5-Phospho-alpha-D-ribose 1-diphosphate → Diphosphate + 1-(5-Phosphoribosyl)-ATP  (cytosol)
   Genes: 1069495.4.4040_1.peg
   MetaNetX MNXR68424

2. phosphoribosyl-ATP pyrophosphatase, EC 3.6.1.31
   H2O + 1-(5-Phosphoribosyl)-ATP → H+ + Diphosphate + 1-(5-Phosphoribosyl)-AMP  (cytosol)
   Genes: 1069495.4.4047_5_4.peg
   MetaNetX MNXR4426

3. phosphoribosyl-AMP cyclohydrolase, EC 3.5.4.19
   H2O + 1-(5-Phosphoribosyl)-AMP → 1-(5-Phosphoribosyl)-5-[(5-phosphoribosylamino)methylideneamino]imidazole-4-carboxamide  (cytosol)
   Genes: 1069495.4.4047_5_4.peg
   MetaNetX MNXR4424

4. 1-(5-phosphoribosyl)-5-[(5-phosphoribosylamino)methylideneamino)imidazole-4-carboxamide isomerase, EC 5.3.1.16
   1-(5-Phosphoribosyl)-5-[(5-phosphoribosylamino)methylideneamino]imidazole-4-carboxamide ⇌ 5-[(5-phospho-1-deoxyribulos-1-ylamino)methylideneamino]-1-(5-phosphoribosyl)imidazole-4-carboxamide  (cytosol)
   Genes: 1069495.4.4045_6.peg
   MetaNetX MNXR4439

5. Imidazole-glycerol-3-phosphate synthase, EC 2.4.2.-
   L-glutamine + 5-[(5-phospho-1-deoxyribulos-1-ylamino)methylideneamino]-1-(5-phosphoribosyl)imidazole-4-carboxamide → 5-Amino-1-(5-Phospho-D-ribosyl)imidazole-4-carboxamide + D-erythro-1-(Imidazol-4-yl)glycerol 3-phosphate + L-glutamate + H+  (cytosol)
   Genes: 1069495.4.4044_7.peg
   MetaNetX MNXR31741

6. imidazoleglycerol-phosphate dehydratase, EC 4.2.1.19
   D-erythro-1-(Imidazol-4-yl)glycerol 3-phosphate → H2O + 3-(Imidazol-4-yl)-2-oxopropyl phosphate  (cytosol)
   Genes: 1069495.4.4043_11_8.peg
   MetaNetX MNXR3090

7. Histidinol-phosphate aminotransferase (EC 2.6.1.9)
   2-Oxoglutarate + L-Histidinol phosphate ⇌ L-glutamate + 3-(Imidazol-4-yl)-2-oxopropyl phosphate  (cytosol)
   Genes: 1069495.4.4042_9.peg
   MetaNetX MNXR31722

8. histidinol-phosphatase, EC 3.1.3.15
   H2O + L-Histidinol phosphate → L-Histidinol + phosphate  (cytosol)
   Genes: 1069495.4.4043_11_8.peg
   MetaNetX MNXR2969

9. histidinol dehydrogenase, EC 1.1.1.23
   H2O + L-Histidinol + 2 NAD+ → 3 H+ + L-histidine + 2 NADH  (cytosol)
   Genes: 1069495.4.4041_15.peg
   MetaNetX MNXR2968

10. L-histidinol:NAD+ oxidoreductase
   L-Histidinol + NAD+ ⇌ H+ + L-Histidinal + NADH  (cytosol)
   Genes: IAM_RS03260
   MetaNetX MNXR58251

11. L-histidinal:NAD+ oxidoreductase
   H2O + L-Histidinal + NAD+ → 2 H+ + L-histidine + NADH  (cytosol)
   Genes: IAM_RS03260
   MetaNetX MNXR59227

12. iad[c] amidohydrolase, EC 3.5.1.4
   H2O + Indole-3-acetamide → indole-3-acetate + Ammonium  (cytosol)
   Genes: IAM_RS05760
   MetaNetX MNXR81679